Transport, extracellular in Staphylococcus aureus M0060 (part 2 of 2)
Subsystem of AGORA2 Staphylococcus aureus M0060, a genome-scale metabolic model of Staphylococcus aureus M0060, version 2.01. It holds 190 reactions and 146 genes.

reaction | equation | compartment | EC | gene rule | PMID
Glycyl-L-proline transport via ABC system | ATP [cytosol] + Glycylproline [extracellular space] + Water [cytosol] -> ADP [cytosol] + Glycylproline [cytosol] + proton [cytosol] + hydrogenphosphate [cytosol] | several | - | (UEY_RS11635 or UEY_RS11655) or (UEY_RS11625 or UEY_RS11665) or (UEY_RS11650 or UEY_RS11630) or UEY_RS05760 or (UEY_RS11645 or UEY_RS08060 or UEY_RS11640) | -
Glycyl-L-tyrosine transport via ABC system | ATP [cytosol] + Glycyl-L-tyrosine [extracellular space] + Water [cytosol] -> ADP [cytosol] + Glycyl-L-tyrosine [cytosol] + proton [cytosol] + hydrogenphosphate [cytosol] | several | - | (UEY_RS11635 or UEY_RS11655) or (UEY_RS11625 or UEY_RS11665) or (UEY_RS11630 or UEY_RS11650) or UEY_RS05760 or (UEY_RS08060 or UEY_RS11645 or UEY_RS11640) | -
Glycine Reversible Transport via Proton Symport | Glycine [extracellular space] + proton [extracellular space] <-> Glycine [cytosol] + proton [cytosol] | several | - | 1157008.3.2248_7.peg or 1157008.3.295_7.peg | -
H2O Transport via Diffusion | Water [extracellular space] <-> Water [cytosol] | several | - | - | -
h2s transport (diffusion) | Hydrogen sulfide [extracellular space] <-> Hydrogen sulfide [cytosol] | several | - | - | -
Heme transport via ABC system | ATP [cytosol] + Water [cytosol] + Protoheme [extracellular space] -> ADP [cytosol] + proton [cytosol] + Protoheme [cytosol] + hydrogenphosphate [cytosol] | several | 3.6.3.41 | UEY_RS04355 and UEY_RS04350 and (UEY_RS07460 or UEY_RS04360 or UEY_RS11870) | -
Mercury (Hg+2) ABC transporter | ATP [cytosol] + Water [cytosol] + Hg2+ [cytosol] -> ADP [cytosol] + proton [cytosol] + Hg2+ [extracellular space] + hydrogenphosphate [cytosol] | several | - | UEY_RS06200 | -
Transport of L-Histidine by Y+ Transporter | L-histidine [cytosol] <-> L-histidine [extracellular space] | several | - | 1157008.3.174_16.peg | -
L-isoleucine reversible transport via proton symport | proton [extracellular space] + L-isoleucine [extracellular space] <-> proton [cytosol] + L-isoleucine [cytosol] | several | - | UEY_RS14700 or UEY_RS07810 or UEY_RS08395 | -
Transport of L-Isoleucine  via Sodium Symport | L-isoleucine [extracellular space] + Sodium [extracellular space] -> L-isoleucine [cytosol] + Sodium [cytosol] | several | - | 1157008.3.1935_27.peg | -
Inosine Transport in via Proton Symport, Reversible | proton [extracellular space] + Inosine [extracellular space] <-> proton [cytosol] + Inosine [cytosol] | several | - | UEY_RS09415 | -
Lactose transport via PEP:Pyr PTS | Lactose [extracellular space] + Phosphoenolpyruvate [cytosol] -> Lactose 6-phosphate [cytosol] + Pyruvate [cytosol] | several | 2.8.3.1 | UEY_RS04425 or UEY_RS04430 or UEY_RS04425 | -
L-leucine reversible transport via proton symport | proton [extracellular space] + L-leucine [extracellular space] <-> proton [cytosol] + L-leucine [cytosol] | several | - | UEY_RS07810 or UEY_RS08395 or UEY_RS14700 | -
Transport of L-Leucine via Sodium Symport | L-leucine [extracellular space] + Sodium [extracellular space] -> L-leucine [cytosol] + Sodium [cytosol] | several | - | 1157008.3.1935_27.peg | -
L-lysine transport out via proton antiport (cytoplasm to extracellular) | proton [extracellular space] + L-lysine [cytosol] -> proton [cytosol] + L-lysine [extracellular space] | several | - | UEY_RS10800 | -
L-Lactate Reversible Transport via Proton Symport | proton [extracellular space] + L-lactate [extracellular space] <-> proton [cytosol] + L-lactate [cytosol] | several | - | UEY_RS05270 or UEY_RS07435 | -
na1[c]/malate symporter | L-malate [extracellular space] + Sodium [extracellular space] <-> L-malate [cytosol] + Sodium [cytosol] | several | - | UEY_RS06875 | -
L-malate reversible transport via proton symport | proton [extracellular space] + L-malate [extracellular space] <-> proton [cytosol] + L-malate [cytosol] | several | - | UEY_RS06875 | -
maltohexaose transport via ABC system | ATP [cytosol] + Water [cytosol] + Maltohexaose [extracellular space] -> ADP [cytosol] + proton [cytosol] + Maltohexaose [cytosol] + hydrogenphosphate [cytosol] | several | - | UEY_RS07955 or UEY_RS07960 or UEY_RS07945 or UEY_RS07950 | -
Maltotriose transport via ABC system | ATP [cytosol] + Water [cytosol] + maltotriose [extracellular space] -> ADP [cytosol] + proton [cytosol] + maltotriose [cytosol] + hydrogenphosphate [cytosol] | several | 3.6.3 | UEY_RS07955 and UEY_RS07950 and UEY_RS07945 and UEY_RS07960 | -
maltose transport via ABC system | ATP [cytosol] + Water [cytosol] + Maltose [extracellular space] -> ADP [cytosol] + proton [cytosol] + Maltose [cytosol] + hydrogenphosphate [cytosol] | several | 3.6.3.19 | UEY_RS07945 or UEY_RS07945 or (UEY_RS07950 and UEY_RS07955 and UEY_RS07960) | -
maltose transport via PEP:Pyr PTS | Maltose [extracellular space] + Phosphoenolpyruvate [cytosol] -> Maltose 6-phosphate [cytosol] + Pyruvate [cytosol] | several | - | UEY_RS08085 and unknown gene and UEY_RS08085 and UEY_RS12095 | -
Mannose-6-phosphate transport via phosphate antiport | D-Mannose 6-phosphate [extracellular space] + 2 hydrogenphosphate [cytosol] -> D-Mannose 6-phosphate [cytosol] + 2 hydrogenphosphate [extracellular space] | several | - | UEY_RS07985 | -
mannose transport via ABC transporter | ATP [cytosol] + Water [cytosol] + D-Mannose [extracellular space] -> ADP [cytosol] + proton [cytosol] + D-Mannose [cytosol] + hydrogenphosphate [cytosol] | several | - | - | -
D-mannose transport via PEP:Pyr PTS | D-Mannose [extracellular space] + Phosphoenolpyruvate [cytosol] -> D-Mannose 6-phosphate [cytosol] + Pyruvate [cytosol] | several | - | UEY_RS06615 and unknown gene and UEY_RS06615 and UEY_RS06615 and UEY_RS12095 | -
L-methionyl-L-alanine transport via ABC system | ATP [cytosol] + Water [cytosol] + L-methionyl-L-alanine [extracellular space] -> ADP [cytosol] + proton [cytosol] + L-methionyl-L-alanine [cytosol] + hydrogenphosphate [cytosol] | several | - | (UEY_RS11635 or UEY_RS11655) or (UEY_RS11665 or UEY_RS11625) or (UEY_RS11650 or UEY_RS11630) or UEY_RS05760 or (UEY_RS08060 or UEY_RS11645 or UEY_RS11640) | -
D-methionine transport via ABC system | ATP [cytosol] + Water [cytosol] + D-Methionine [extracellular space] -> ADP [cytosol] + proton [cytosol] + D-Methionine [cytosol] + hydrogenphosphate [cytosol] | several | - | unknown gene and (UEY_RS09030 or UEY_RS10870) and (UEY_RS09025 or UEY_RS10865) | -
L-methionine S-oxide transport via ABC system | ATP [cytosol] + Water [cytosol] + L-Methionine Sulfoxide [extracellular space] -> ADP [cytosol] + proton [cytosol] + L-Methionine Sulfoxide [cytosol] + hydrogenphosphate [cytosol] | several | - | (UEY_RS10870 or UEY_RS09030) and unknown gene and (UEY_RS09025 or UEY_RS10865) | -
L-methionine R-oxide transport via ABC system | ATP [cytosol] + Water [cytosol] + L-methionine-R-sulfoxide [extracellular space] -> ADP [cytosol] + proton [cytosol] + L-methionine-R-sulfoxide [cytosol] + hydrogenphosphate [cytosol] | several | - | unknown gene and (UEY_RS10870 or UEY_RS09030) and (UEY_RS10865 or UEY_RS09025) | -
L-methionine transport via ABC system | ATP [cytosol] + Water [cytosol] + L-methionine [extracellular space] -> ADP [cytosol] + proton [cytosol] + L-methionine [cytosol] + hydrogenphosphate [cytosol] | several | - | 1157008.3.1338_23.peg or 1157008.3.536_28.peg or 1157008.3.538_26.peg or 1157008.3.987_23.peg | -
L-methionine reversible transport via proton symport | proton [extracellular space] + L-methionine [extracellular space] <-> proton [cytosol] + L-methionine [cytosol] | several | - | 1157008.3.184.peg | -
Menaquinone Secretion/ Uptake (Menaquinone 8) | Menaquinone 8 [cytosol] <-> Menaquinone 8 [extracellular space] | several | - | - | -
mannitol transport via PEP:Pyr PTS | D-Mannitol [extracellular space] + Phosphoenolpyruvate [cytosol] -> D-Mannitol 1-phosphate [cytosol] + Pyruvate [cytosol] | several | - | UEY_RS04225 and UEY_RS12095 and UEY_RS04215 and unknown gene and UEY_RS04215 | -
manganese transport via ABC system | ATP [cytosol] + Water [cytosol] + Mn2+ [extracellular space] -> ADP [cytosol] + proton [cytosol] + Mn2+ [cytosol] + hydrogenphosphate [cytosol] | several | 3.6.3.35 | UEY_RS09965 and UEY_RS09960 and unknown gene and UEY_RS09955 | -
manganese transport in via proton symport | proton [extracellular space] + Mn2+ [extracellular space] -> proton [cytosol] + Mn2+ [cytosol] | several | - | UEY_RS12200 | -
Menaquinone 7 secretion | Menaquinone 7 [cytosol] -> Menaquinone 7 [extracellular space] | several | - | - | -
Nicotinic acid transport by proton symport reversible | proton [cytosol] + Nicotinate [cytosol] <-> proton [extracellular space] + Nicotinate [extracellular space] | several | - | - | -
sodium transport out via proton antiport | proton [extracellular space] + Sodium [cytosol] -> proton [cytosol] + Sodium [extracellular space] | several | - | (UEY_RS05625 or UEY_RS11735 or UEY_RS09945) or ((UEY_RS05625 or UEY_RS11735 or UEY_RS09945) and UEY_RS04940) | -
Nicotinamide transport by proton symport reversible | proton [cytosol] + Nicotinamide [cytosol] <-> proton [extracellular space] + Nicotinamide [extracellular space] | several | - | - | -
Transport of Ammonium ion | Ammonium [extracellular space] <-> Ammonium [cytosol] | several | 3.2.1.18 | - | -
nickel transport via ABC system | ATP [cytosol] + Water [cytosol] + nickel [extracellular space] -> ADP [cytosol] + proton [cytosol] + nickel [cytosol] + hydrogenphosphate [cytosol] | several | 3.6.3.24 | UEY_RS06890 | -
nitrate transport in via proton symport | proton [extracellular space] + Nitrate [extracellular space] -> proton [cytosol] + Nitrate [cytosol] | several | - | UEY_RS05370 | -
nitrate transport in via nitrite antiport | Nitrite [cytosol] + Nitrate [extracellular space] -> Nitrite [extracellular space] + Nitrate [cytosol] | several | - | 1157008.3.246_15.peg | -
O2 transport in via diffusion | O2 [extracellular space] -> O2 [cytosol] | several | - | - | -
Lead (Pb+2) ABC transporter | ATP [cytosol] + Water [cytosol] + Lead [cytosol] -> ADP [cytosol] + proton [cytosol] + Lead [extracellular space] + hydrogenphosphate [cytosol] | several | - | UEY_RS06200 | -
pimelate transport via diffusion, reversible | Pimelate [extracellular space] <-> Pimelate [cytosol] | several | - | - | -
phosphate transport via ABC system | ATP [cytosol] + Water [cytosol] + hydrogenphosphate [extracellular space] -> ADP [cytosol] + proton [cytosol] + 2 hydrogenphosphate [cytosol] | several | 3.6.3.27 | UEY_RS14605 and UEY_RS14610 and UEY_RS14595 and UEY_RS14600 | -
PIt6b irreversible | proton [extracellular space] + hydrogenphosphate [extracellular space] -> proton [cytosol] + hydrogenphosphate [cytosol] | several | - | UEY_RS10120 | -
PIt7ir | 3 Sodium [extracellular space] + hydrogenphosphate [extracellular space] -> 3 Sodium [cytosol] + hydrogenphosphate [cytosol] | several | - | UEY_RS07410 | -
Pantothenate sodium symporter | Sodium [extracellular space] + (R)-Pantothenate [extracellular space] -> Sodium [cytosol] + (R)-Pantothenate [cytosol] | several | - | 1157008.3.2451_1.peg | -
Diphosphate export via proton symport | proton [cytosol] + Diphosphate [cytosol] -> proton [extracellular space] + Diphosphate [extracellular space] | several | - | UEY_RS10120 | -
Transport of Proline via Pat4 | L-proline [extracellular space] <-> L-proline [cytosol] | several | - | UEY_RS09675 | -
L proline transport in via proton symport | proton [extracellular space] + L-proline [extracellular space] -> proton [cytosol] + L-proline [cytosol] | several | - | UEY_RS09675 | -
Na+/Proline-L Symporter | Sodium [extracellular space] + L-proline [extracellular space] -> Sodium [cytosol] + L-proline [cytosol] | several | - | UEY_RS17410 | -
Putrescine-ABC transport | ATP [cytosol] + Water [cytosol] + Putrescine [extracellular space] -> ADP [cytosol] + proton [cytosol] + hydrogenphosphate [cytosol] + Putrescine [cytosol] | several | 3.6.3.31 | UEY_RS12185 and unknown genes and UEY_RS12170 and UEY_RS12175 and unknown gene and UEY_RS12180 | -
riboflavin transport in via proton symport reversible | proton [extracellular space] + Riboflavin [extracellular space] <-> proton [cytosol] + Riboflavin [cytosol] | several | - | UEY_RS15065 | -
salicin transport via PEP:Pyr PTS | Phosphoenolpyruvate [cytosol] + Salicin [extracellular space] -> Pyruvate [cytosol] + Salicin 6-phosphate [cytosol] | several | - | unknown genes and UEY_RS12095 and unknown gene | -
D sorbitol transport via PEPPyr PTS | Phosphoenolpyruvate [cytosol] + D-glucitol [extracellular space] -> Pyruvate [cytosol] + D-Sorbitol 6-phosphate [cytosol] | several | - | unknown genes and UEY_RS12095 | -
L-serine reversible transport via proton symport | proton [extracellular space] + L-serine [extracellular space] <-> proton [cytosol] + L-serine [cytosol] | several | - | UEY_RS05620 or UEY_RS16225 | -
Siroheme transport via ABC system | ATP [cytosol] + Water [cytosol] + Siroheme [extracellular space] -> ADP [cytosol] + proton [cytosol] + hydrogenphosphate [cytosol] + Siroheme [cytosol] | several | - | - | -
sulfate transport in via proton symport | proton [extracellular space] + sulfate [extracellular space] <-> proton [cytosol] + sulfate [cytosol] | several | - | - | -
spermidine transport via ABC system | ATP [cytosol] + Water [cytosol] + Spermidine [extracellular space] -> ADP [cytosol] + proton [cytosol] + hydrogenphosphate [cytosol] + Spermidine [cytosol] | several | 3.6.3.31 | unknown gene and UEY_RS12180 and UEY_RS12170 and UEY_RS12175 and unknown genes and UEY_RS12185 | -
succinate transport via proton symport | proton [extracellular space] + Succinate [extracellular space] <-> proton [cytosol] + Succinate [cytosol] | several | - | - | -
sucrose transport via PEP:Pyr PTS | Phosphoenolpyruvate [cytosol] + Sucrose [extracellular space] -> Pyruvate [cytosol] + Sucrose 6-phosphate [cytosol] | several | 2.7.1.69 | unknown gene and UEY_RS05325 and UEY_RS12095 and UEY_RS05325 | -
Thymidine Transport in via Proton Symport Reversible | proton [extracellular space] + Thymidine [extracellular space] <-> proton [cytosol] + Thymidine [cytosol] | several | - | UEY_RS09415 | -
Thymidine Transport in via Sodium Symport | Sodium [extracellular space] + Thymidine [extracellular space] -> Sodium [cytosol] + Thymidine [cytosol] | several | - | UEY_RS08425 | -
thiamine transport via ABC system | ATP [cytosol] + Water [cytosol] + Thiamin [extracellular space] -> ADP [cytosol] + proton [cytosol] + hydrogenphosphate [cytosol] + Thiamin [cytosol] | several | - | - | -
Thiamine Transprot (Passive - Red Blood Cell) | Thiamin [extracellular space] <-> Thiamin [cytosol] | several | - | - | -
Trimethylamine N-oxide transport via proton symport, reversible | proton [extracellular space] + Trimethylamine N-oxide [extracellular space] <-> proton [cytosol] + Trimethylamine N-oxide [cytosol] | several | - | - | -
Trimethylamine transport via proton symport, reversible | proton [extracellular space] + trimethylamine [extracellular space] <-> proton [cytosol] + trimethylamine [cytosol] | several | - | - | -
trehalose transport via PEP:Pyr PTS | Phosphoenolpyruvate [cytosol] + Trehalose [extracellular space] -> Pyruvate [cytosol] + alpha,alpha-Trehalose 6-phosphate [cytosol] | several | 2.7.1.69 | unknown gene and UEY_RS09085 and UEY_RS09085 and UEY_RS12095 | -
uracil transport in via proton symport | proton [extracellular space] + uracil [extracellular space] -> proton [cytosol] + uracil [cytosol] | several | - | UEY_RS13665 | -
Urea Transport via Facilitate Diffusion | Urea [extracellular space] <-> Urea [cytosol] | several | - | UEY_RS04875 | -
Uridine Transport in via Proton Symport Reversible | proton [extracellular space] + Uridine [extracellular space] <-> proton [cytosol] + Uridine [cytosol] | several | - | UEY_RS09415 | -
Uridine Transport in via Sodium Symport | Sodium [extracellular space] + Uridine [extracellular space] -> Sodium [cytosol] + Uridine [cytosol] | several | - | UEY_RS08425 | -
L-valine reversible transport via proton symport | proton [extracellular space] + L-valine [extracellular space] <-> proton [cytosol] + L-valine [cytosol] | several | - | UEY_RS07810 or UEY_RS08395 or UEY_RS14700 | -
L-Valine Transport in via Sodium Symport | Sodium [extracellular space] + L-valine [extracellular space] -> Sodium [cytosol] + L-valine [cytosol] | several | - | 1157008.3.1935_27.peg | -
xanthine transport in via proton symport | proton [extracellular space] + Xanthine [extracellular space] -> proton [cytosol] + Xanthine [cytosol] | several | - | 1157008.3.940.peg | -
zinc transport via ABC system | ATP [cytosol] + Water [cytosol] + Zinc [extracellular space] -> ADP [cytosol] + proton [cytosol] + hydrogenphosphate [cytosol] + Zinc [cytosol] | several | 3.6.3.5 | UEY_RS15585 and unknown gene and UEY_RS15580 | -
Major Facilitator (Mfs) Tcdb:2.A.18.6.3 | L-glutamate [extracellular space] + Sodium [extracellular space] -> L-glutamate [cytosol] + Sodium [cytosol] | several | - | UEY_RS05160 | -
Free Diffusion | formaldehyde [extracellular space] <-> formaldehyde [cytosol] | several | - | - | -
Major Facilitator(MFS) TCDB:2.A.1.14.6 | Chloride [extracellular space] <-> Chloride [cytosol] | several | - | - | -
7-Aminoclonazepam transport, reversible, hypothetical reaction | 7-Aminoclonazepam [extracellular space] <-> 7-Aminoclonazepam [cytosol] | several | - | - | -
7-Amino Nitrozepam transport, reversible, hypothetical reaction | 7-Amino Nitrozepam [extracellular space] <-> 7-Amino Nitrozepam [cytosol] | several | - | - | -
Chloramphenicol transport, reversible, hypothetical reaction | Chloramphenicol [extracellular space] <-> Chloramphenicol [cytosol] | several | - | - | -
Clonazepam transport, reversible, hypothetical reaction | Clonazepam [extracellular space] <-> Clonazepam [cytosol] | several | - | - | -
Nitrosochloramphenicol transport, reversible, hypothetical reaction | Nitrosochloramphenicol [extracellular space] <-> Nitrosochloramphenicol [cytosol] | several | - | - | -
Nitrazepam transport, reversible, hypothetical reaction | Nitrazepam, Benzalin, Neozepam [extracellular space] <-> Nitrazepam, Benzalin, Neozepam [cytosol] | several | - | - | -
Adenosylcobalamin transport via ABC system | Adenosylcobalamin [extracellular space] + ATP [cytosol] + Water [cytosol] -> Adenosylcobalamin [cytosol] + ADP [cytosol] + proton [cytosol] + hydrogenphosphate [cytosol] | several | - | 1157008.3.1135_55.peg or 1157008.3.35_55.peg | -
Release of B12 by SIMPle Diffusion | Adenosylcobalamin [cytosol] -> Adenosylcobalamin [extracellular space] | several | - | - | -
Cob(1)alamin transport via ABC system | ATP [cytosol] + Cob(I)alamin [extracellular space] + Water [cytosol] -> ADP [cytosol] + Cob(I)alamin [cytosol] + proton [cytosol] + hydrogenphosphate [cytosol] | several | 3.6.3.33 | - | -
Cobalamin secretion | Cob(I)alamin [cytosol] -> Cob(I)alamin [extracellular space] | several | - | - | -
Copper transport via ABC system | ATP [cytosol] + Cu2+ [extracellular space] + Water [cytosol] -> ADP [cytosol] + Cu2+ [cytosol] + proton [cytosol] + hydrogenphosphate [cytosol] | several | 3.6.3.4 | UEY_RS06200 | -
Copper export via ATPase | ATP [cytosol] + Cu2+ [cytosol] + Water [cytosol] -> ADP [cytosol] + Cu2+ [extracellular space] + proton [cytosol] + hydrogenphosphate [cytosol] | several | 3.6.3, 3.6.3.4 | UEY_RS06200 | -
H+/K+ Gastric/Non-Gastric P-ATPase And ABC ATPase | ATP [cytosol] + Water [cytosol] + potassium [extracellular space] -> ADP [cytosol] + proton [extracellular space] + potassium [cytosol] + hydrogenphosphate [cytosol] | several | 3.6.3.10, 3.6.3.12 | (UEY_RS07275 or UEY_RS12760) or (UEY_RS12765 or UEY_RS07270) or (UEY_RS12755 or UEY_RS07280) | -
potassium transport via uniport reversible (facilitated diffusion) | potassium [extracellular space] <-> potassium [cytosol] | several | - | - | -
potassium proton antiporter irreversible | proton [extracellular space] + potassium [cytosol] -> proton [cytosol] + potassium [extracellular space] | several | - | UEY_RS12115 | -
ammonium transport out via K+ antiport | potassium [cytosol] + Ammonium [extracellular space] -> potassium [extracellular space] + Ammonium [cytosol] | several | - | UEY_RS12580 | -
magnesium transport via ABC system | ATP [cytosol] + Water [cytosol] + magnesium [extracellular space] -> ADP [cytosol] + proton [cytosol] + magnesium [cytosol] + hydrogenphosphate [cytosol] | several | 3.6.3.2 | - | -
magnesium transport in/out via permease (no H+) | magnesium [cytosol] <-> magnesium [extracellular space] | several | - | UEY_RS05320 or UEY_RS05170 | -
D-ribose transport out via ABC system | ATP [cytosol] + Water [cytosol] + D-ribose [cytosol] -> ADP [cytosol] + proton [cytosol] + hydrogenphosphate [cytosol] + D-ribose [extracellular space] | several | - | unknown genes and UEY_RS08220 | -
D-ribose transport via ABC system | ATP [cytosol] + Water [cytosol] + D-ribose [extracellular space] -> ADP [cytosol] + proton [cytosol] + hydrogenphosphate [cytosol] + D-ribose [cytosol] | several | 3.6.3.17 | (unknown gene and UEY_RS08220 and unknown genes or UEY_RS08225 | -